A KEGG organism pathway
Organism: Saccharolobus solfataricus SULA (Prokaryotes > Archaea > Thermoproteota > Saccharolobus)
Projected from a reference pathway through KEGG orthologs, so not all of it need apply to this organism.

Reactions
- 5-Fluoromuconolactone => 2-Maleylacetate. 5-Fluoromuconolactone + H2O <=> 2-Maleylacetate + Hydrofluoric acid (R08120, EC 3.1.1.45). Catalysed by carboxymethylenebutenolidase: SULA_2822.
- 4-Fluoromuconolactone => 2-Maleylacetate. 4-Fluoromuconolactone + H2O <=> 2-Maleylacetate + Hydrofluoric acid (R08121, EC 3.1.1.45). Catalysed by carboxymethylenebutenolidase: SULA_2822.

The pathway described above: Fluorobenzoate degradation - Saccharolobus solfataricus SULA
KEGG pathway ssoa00364
Class: Metabolism > Xenobiotics biodegradation and metabolism
